# Metabolic pathways - Mycobacteroides abscessus subsp. massiliense CCUG 48898 = JCM 15300 (part 5 of 8)
KEGG pathway mabl01100
Organism: Mycobacteroides abscessus subsp. massiliense CCUG 48898 = JCM 15300 (Prokaryotes > Bacteria > Actinomycetota > Mycobacteroides)
Genes are placed on KEGG's reference pathway by orthology. The organism may not use every step.

## F420 biosynthesis, archaea (module M00378, partly present)
2) 5-Amino-5-(4-hydroxybenzyl)-6-(D-ribitylimino)-5,6-dihydrouracil <=> 7,8-Didemethyl-8-hydroxy-5-deazariboflavin. 5-Amino-5-(4-hydroxybenzyl)-6-(D-ribitylimino)-5,6-dihydrouracil + S-Adenosyl-L-methionine <=> 7,8-Didemethyl-8-hydroxy-5-deazariboflavin + Ammonia + L-Methionine + 5'-Deoxyadenosine (R12162, EC 4.3.1.32). Catalysed by FO synthase: MMASJCM_1346.
3) New starting compound: (2S)-2-Phospholactate <=> (2S)-Lactyl-2-diphospho-5'-guanosine. (2S)-2-Phospholactate + GTP <=> (2S)-Lactyl-2-diphospho-5'-guanosine + Diphosphate (R09397, EC 2.7.7.68). Catalysed by 2-phospho-L-lactate/phosphoenolpyruvate guanylyltransferase: MMASJCM_3296.
4) (2S)-Lactyl-2-diphospho-5'-guanosine + 7,8-Didemethyl-8-hydroxy-5-deazariboflavin <=> Coenzyme F420-0. 7,8-Didemethyl-8-hydroxy-5-deazariboflavin + (2S)-Lactyl-2-diphospho-5'-guanosine <=> Coenzyme F420-0 + GMP (R09398, EC 2.7.8.28). Catalysed by LPPG:FO 2-phospho-L-lactate transferase: MMASJCM_3604.
5) Coenzyme F420-0 <=> Coenzyme F420-1. Coenzyme F420-0 + GTP + L-Glutamate <=> Coenzyme F420-1 + GDP + Orthophosphate (R09399, EC 6.3.2.31). Catalysed by dehydro coenzyme F420 reductase / coenzyme F420-0:L-glutamate ligase / coenzyme F420-1:gamma-L-glutamate ligase: MMASJCM_3605.
6) Coenzyme F420-1 <=> Coenzyme F420. Coenzyme F420-1 + GTP + L-Glutamate <=> Coenzyme F420 + GDP + Orthophosphate (R09400, EC 6.3.2.34). Catalysed by dehydro coenzyme F420 reductase / coenzyme F420-0:L-glutamate ligase / coenzyme F420-1:gamma-L-glutamate ligase: MMASJCM_3605.

## Thiamine biosynthesis, prokaryotes, AIR (+ DXP/glycine) => TMP/TPP (module M00895, partly present)
1) Sulfur-carrier protein <=> Adenylyl-[sulfur-carrier protein]. Reaction R07459. No gene is listed for this step.
2) Adenylyl-[sulfur-carrier protein] <=> Thiocarboxy-[sulfur-carrier protein]. Reaction R07461. No gene is listed for this step.
3) New starting compound: Glycine <=> Iminoglycine. Glycine + Oxygen <=> Iminoglycine + Hydrogen peroxide (R07463, EC 1.4.3.19). Catalysed by glycine oxidase: MMASJCM_4304.
4) 1-Deoxy-D-xylulose 5-phosphate + Iminoglycine + Thiocarboxy-[sulfur-carrier protein] <=> 2-[(2R,5Z)-2-Carboxy-4-methylthiazol-5(2H)-ylidene]ethyl phosphate. 1-Deoxy-D-xylulose 5-phosphate + Iminoglycine + Thiocarboxy-[sulfur-carrier protein] <=> 2-[(2R,5Z)-2-Carboxy-4-methylthiazol-5(2H)-ylidene]ethyl phosphate + Sulfur-carrier protein + 2 H2O (R10247, EC 2.8.1.10). Catalysed by thiazole synthase: MMASJCM_4302.
5) 2-[(2R,5Z)-2-Carboxy-4-methylthiazol-5(2H)-ylidene]ethyl phosphate <=> 2-(2-Carboxy-4-methylthiazol-5-yl)ethyl phosphate. Reaction R09977. No gene is listed for this step.
6) New starting compound: Aminoimidazole ribotide <=> 4-Amino-2-methyl-5-(phosphooxymethyl)pyrimidine. Aminoimidazole ribotide + S-Adenosyl-L-methionine <=> 4-Amino-2-methyl-5-(phosphooxymethyl)pyrimidine + 5'-Deoxyadenosine + L-Methionine + Formate + CO (R03472, EC 4.1.99.17). Catalysed by phosphomethylpyrimidine synthase: MMASJCM_4282.
7) 4-Amino-2-methyl-5-(phosphooxymethyl)pyrimidine <=> 4-Amino-5-hydroxymethyl-2-methylpyrimidine diphosphate. ATP + 4-Amino-2-methyl-5-(phosphooxymethyl)pyrimidine <=> ADP + 4-Amino-5-hydroxymethyl-2-methylpyrimidine diphosphate (R04509, EC 2.7.4.7). Catalysed by hydroxymethylpyrimidine/phosphomethylpyrimidine kinase: MMASJCM_4283.
8) 4-Amino-5-hydroxymethyl-2-methylpyrimidine diphosphate + 2-(2-Carboxy-4-methylthiazol-5-yl)ethyl phosphate <=> Thiamin monophosphate. 4-Amino-5-hydroxymethyl-2-methylpyrimidine diphosphate + 2-(2-Carboxy-4-methylthiazol-5-yl)ethyl phosphate <=> Thiamin monophosphate + Diphosphate + CO2 (R10712, EC 2.5.1.3). Catalysed by thiamine-phosphate pyrophosphorylase: MMASJCM_4305.
9) Thiamin monophosphate <=> Thiamin diphosphate. ATP + Thiamin monophosphate <=> ADP + Thiamin diphosphate (R00617, EC 2.7.4.16). Catalysed by thiamine-monophosphate kinase: MMASJCM_3291.

## Glyoxylate cycle (module M00012, partly present)
1) Acetyl-CoA + Oxaloacetate <=> Citrate. Reaction R00351 (MMASJCM_0849, MMASJCM_0861, MMASJCM_4675), as in step 1 of module M00009.
2) Citrate <=> cis-Aconitate. Reaction R01325 (MMASJCM_2694), as in step 2 of module M00009.
3) cis-Aconitate <=> Isocitrate. Reaction R01900 (MMASJCM_2694), as in step 2 of module M00009.
4) Isocitrate <=> Glyoxylate. Isocitrate <=> Succinate + Glyoxylate (R00479, EC 4.1.3.1). Catalysed by isocitrate/methylisocitrate lyase: MMASJCM_4180.
5) Acetyl-CoA + Glyoxylate <=> (S)-Malate. (S)-Malate + CoA <=> Acetyl-CoA + H2O + Glyoxylate (R00472, EC 2.3.3.9). Catalysed by malate synthase: MMASJCM_2349.
6) (S)-Malate <=> Oxaloacetate. Reaction R00342. No gene is listed for this step.

## Purine degradation, xanthine => urea (module M00546, partly present)
1) Xanthine <=> Urate. Reaction R02103 or R02107. No gene is listed for this step.
2) Urate <=> 5-Hydroxyisourate. Urate + Oxygen + H2O <=> 5-Hydroxyisourate + Hydrogen peroxide (R02106, EC 1.7.3.3). Catalysed by urate oxidase: MMASJCM_2938.
3) 5-Hydroxyisourate <=> 5-Hydroxy-2-oxo-4-ureido-2,5-dihydro-1H-imidazole-5-carboxylate. 5-Hydroxyisourate + H2O <=> 5-Hydroxy-2-oxo-4-ureido-2,5-dihydro-1H-imidazole-5-carboxylate (R06601, EC 3.5.2.17). Catalysed by 5-hydroxyisourate hydrolase: MMASJCM_2939.
4) 5-Hydroxy-2-oxo-4-ureido-2,5-dihydro-1H-imidazole-5-carboxylate <=> (S)-Allantoin. 5-Hydroxy-2-oxo-4-ureido-2,5-dihydro-1H-imidazole-5-carboxylate <=> (S)-Allantoin + CO2 (R06604, EC 4.1.1.97). Catalysed by 2-oxo-4-hydroxy-4-carboxy-5-ureidoimidazoline decarboxylase: MMASJCM_0502, MMASJCM_2940.
5) (S)-Allantoin <=> Allantoate. (S)-Allantoin + H2O <=> Allantoate (R02425, EC 3.5.2.5). Catalysed by allantoinase: MMASJCM_2944.
6) Allantoate <=> Urea. Allantoate + H2O <=> (S)-Ureidoglycolate + Urea (R02422, EC 3.5.3.4). Catalysed by allantoicase: MMASJCM_2949.

## Pyrimidine degradation, uracil => beta-alanine, thymine => 3-aminoisobutanoate (module M00046, partly present)
1) Uracil <=> 5,6-Dihydrouracil. Reaction R00978 or R00977. No gene is listed for this step.
2) 5,6-Dihydrouracil <=> 3-Ureidopropionate. 5,6-Dihydrouracil + H2O <=> 3-Ureidopropionate (R02269, EC 3.5.2.2). Catalysed by dihydropyrimidinase: MMASJCM_2776.
3) 3-Ureidopropionate <=> beta-Alanine. 3-Ureidopropionate + H2O <=> beta-Alanine + CO2 + Ammonia (R00905, EC 3.5.1.6). Catalysed by beta-ureidopropionase: MMASJCM_2777.
4) New starting compound: Thymine <=> (R)-5,6-Dihydrothymine. Reaction R01415 or R11026. No gene is listed for this step.
5) (R)-5,6-Dihydrothymine <=> (R)-3-Ureidoisobutyrate. (R)-5,6-Dihydrothymine + H2O <=> (R)-3-Ureidoisobutyrate (R03055, EC 3.5.2.2). Catalysed by dihydropyrimidinase: MMASJCM_2776.
6) (R)-3-Ureidoisobutyrate <=> (R)-3-Amino-2-methylpropanoate. (R)-3-Ureidoisobutyrate + H2O <=> (R)-3-Amino-2-methylpropanoate + CO2 + Ammonia (R04666, EC 3.5.1.6). Catalysed by beta-ureidopropionase: MMASJCM_2777.

## Molybdenum cofactor biosynthesis, GTP => molybdenum cofactor (module M00880, partly present)
1) GTP <=> (8S)-3',8-Cyclo-7,8-dihydroguanosine 5'-triphosphate. GTP + S-Adenosyl-L-methionine + Reduced acceptor <=> (8S)-3',8-Cyclo-7,8-dihydroguanosine 5'-triphosphate + 5'-Deoxyadenosine + L-Methionine + Acceptor (R09394, EC 4.1.99.22). Catalysed by GTP 3',8-cyclase: MMASJCM_0817.
2) (8S)-3',8-Cyclo-7,8-dihydroguanosine 5'-triphosphate <=> Precursor Z. (8S)-3',8-Cyclo-7,8-dihydroguanosine 5'-triphosphate + H2O <=> Precursor Z + Diphosphate (R11372, EC 4.6.1.17). Catalysed by cyclic pyranopterin monophosphate synthase: MMASJCM_0809.
3) Precursor Z <=> Molybdopterin. Precursor Z + 2 Thiocarboxy-[sulfur-carrier protein] <=> Molybdopterin + 2 Sulfur-carrier protein (R09395, EC 2.8.1.12). Catalysed by molybdopterin synthase catalytic subunit: MMASJCM_0811.
4) Molybdopterin <=> Adenylated molybdopterin. Reaction R09726. No gene is listed for this step.
5) Adenylated molybdopterin <=> Molybdoenzyme molybdenum cofactor. Adenylated molybdopterin + Molybdate <=> Molybdoenzyme molybdenum cofactor + AMP + H2O (R09735, EC 2.10.1.1). Catalysed by molybdopterin molybdotransferase: MMASJCM_0628, MMASJCM_1114.

## Phenylalanine biosynthesis, chorismate => phenylpyruvate => phenylalanine (module M00024, partly present)
1) Chorismate <=> Prephenate (R01715, EC 5.4.99.5). Catalysed by chorismate mutase: MMASJCM_1077.
2) Prephenate <=> Phenylpyruvate. Prephenate <=> Phenylpyruvate + H2O + CO2 (R01373, EC 4.2.1.51). Catalysed by prephenate dehydratase: MMASJCM_0137.
3) Phenylpyruvate <=> L-Phenylalanine. L-Phenylalanine + 2-Oxoglutarate <=> Phenylpyruvate + L-Glutamate (R00694, EC 2.6.1.9). Catalysed by histidinol-phosphate aminotransferase: MMASJCM_0220, MMASJCM_1910, MMASJCM_2119, MMASJCM_2635.

## Tyrosine biosynthesis, chorismate => HPP => tyrosine (module M00025, partly present)
1) Chorismate <=> Prephenate. Reaction R01715 (MMASJCM_1077), as in step 1 of module M00024.
2) Prephenate <=> 3-(4-Hydroxyphenyl)pyruvate. Prephenate + NAD+ <=> 3-(4-Hydroxyphenyl)pyruvate + CO2 + NADH + H+ (R01728, EC 1.3.1.12). Catalysed by prephenate dehydrogenase: MMASJCM_0264.
3) 3-(4-Hydroxyphenyl)pyruvate <=> L-Tyrosine. L-Tyrosine + 2-Oxoglutarate <=> 3-(4-Hydroxyphenyl)pyruvate + L-Glutamate (R00734, EC 2.6.1.9). Catalysed by histidinol-phosphate aminotransferase: MMASJCM_0220, MMASJCM_1910, MMASJCM_2119, MMASJCM_2635.

## Methionine degradation (module M00035, partly present)
1) L-Methionine <=> S-Adenosyl-L-methionine. Orthophosphate + Diphosphate + S-Adenosyl-L-methionine <=> ATP + L-Methionine + H2O (R00177, EC 2.5.1.6). Catalysed by S-adenosylmethionine synthetase: MMASJCM_2779.
2) S-Adenosyl-L-methionine <=> S-Adenosyl-L-homocysteine. Reaction R04858. No gene is listed for this step.
3) S-Adenosyl-L-homocysteine <=> L-Homocysteine. S-Adenosyl-L-homocysteine + H2O <=> Adenosine + L-Homocysteine (R00192, EC 3.13.2.1). Catalysed by adenosylhomocysteinase: MMASJCM_3591.
4) L-Serine + L-Homocysteine <=> L-Cystathionine. Reaction R01290 (MMASJCM_1221), as in step 1 of module M00338.

## C1-unit interconversion, prokaryotes (module M00140, partly present)
1) Tetrahydrofolate <=> 5,10-Methylenetetrahydrofolate. 5,10-Methylenetetrahydrofolate + Glycine + H2O <=> Tetrahydrofolate + L-Serine (R00945, EC 2.1.2.1). Catalysed by glycine hydroxymethyltransferase: MMASJCM_1263.
2) 5,10-Methylenetetrahydrofolate <=> 5,10-Methenyltetrahydrofolate. 5,10-Methylenetetrahydrofolate + NADP+ <=> 5,10-Methenyltetrahydrofolate + NADPH (R01220, EC 1.5.1.5). Catalysed by methylenetetrahydrofolate dehydrogenase (NADP+) / methenyltetrahydrofolate cyclohydrolase: MMASJCM_3693.
3) 5,10-Methenyltetrahydrofolate <=> 10-Formyltetrahydrofolate. 5,10-Methenyltetrahydrofolate + H2O <=> 10-Formyltetrahydrofolate + H+ (R01655, EC 3.5.4.9). Catalysed by methylenetetrahydrofolate dehydrogenase (NADP+) / methenyltetrahydrofolate cyclohydrolase: MMASJCM_3693.
4) 10-Formyltetrahydrofolate <=> Tetrahydrofolate. Reaction R00943. No gene is listed for this step.

## Isoleucine biosynthesis, pyruvate => 2-oxobutanoate (module M00535, partly present)
1) Pyruvate <=> (R)-2-Methylmalate. Reaction R07399. No gene is listed for this step.
2) (R)-2-Methylmalate <=> 2-Methylmaleate. (R)-2-Methylmalate <=> 2-Methylmaleate + H2O (R03896, EC 4.2.1.35). Catalysed by 3-isopropylmalate/(R)-2-methylmalate dehydratase large subunit: MMASJCM_3301; 3-isopropylmalate/(R)-2-methylmalate dehydratase small subunit: MMASJCM_3300.
3) 2-Methylmaleate <=> D-erythro-3-Methylmalate. 2-Methylmaleate + H2O <=> D-erythro-3-Methylmalate (R03898, EC 4.2.1.35). Catalysed by 3-isopropylmalate/(R)-2-methylmalate dehydratase large subunit: MMASJCM_3301; 3-isopropylmalate/(R)-2-methylmalate dehydratase small subunit: MMASJCM_3300.
4) D-erythro-3-Methylmalate <=> 2-Oxobutanoate. 2-Oxobutanoate + CO2 + NADH + H+ <=> D-erythro-3-Methylmalate + NAD+ (R00994, EC 1.1.1.85). Catalysed by 3-isopropylmalate dehydrogenase: MMASJCM_3310.

## Thiamine salvage pathway, HMP/HET => TMP (module M00899, partly present)
1) 5-(2-Hydroxyethyl)-4-methylthiazole <=> 4-Methyl-5-(2-phosphooxyethyl)thiazole. Reaction R04448. No gene is listed for this step.
2) New starting compound: 4-Amino-5-hydroxymethyl-2-methylpyrimidine <=> 4-Amino-2-methyl-5-(phosphooxymethyl)pyrimidine. ATP + 4-Amino-5-hydroxymethyl-2-methylpyrimidine <=> ADP + 4-Amino-2-methyl-5-(phosphooxymethyl)pyrimidine (R03471, EC 2.7.1.49). Catalysed by hydroxymethylpyrimidine/phosphomethylpyrimidine kinase: MMASJCM_4283.
3) 4-Amino-2-methyl-5-(phosphooxymethyl)pyrimidine <=> 4-Amino-5-hydroxymethyl-2-methylpyrimidine diphosphate. Reaction R04509 (MMASJCM_4283), as in step 7 of module M00895.
4) 4-Amino-5-hydroxymethyl-2-methylpyrimidine diphosphate + 4-Methyl-5-(2-phosphooxyethyl)thiazole <=> Thiamin monophosphate. 4-Amino-5-hydroxymethyl-2-methylpyrimidine diphosphate + 4-Methyl-5-(2-phosphooxyethyl)thiazole <=> Diphosphate + Thiamin monophosphate (R03223, EC 2.5.1.3). Catalysed by thiamine-phosphate pyrophosphorylase: MMASJCM_4305.

## GABA biosynthesis, eukaryotes, putrescine => GABA (module M00135, partly present)
1) Putrescine <=> N-Acetylputrescine. Reaction R01156. No gene is listed for this step.
2) N-Acetylputrescine <=> N4-Acetylaminobutanal. N-Acetylputrescine + H2O + Oxygen <=> N4-Acetylaminobutanal + Ammonia + Hydrogen peroxide (R04025, EC 1.4.3.4). Catalysed by monoamine oxidase: MMASJCM_4883.
3) N4-Acetylaminobutanal <=> 4-Acetamidobutanoate. N4-Acetylaminobutanal + NAD+ + H2O <=> 4-Acetamidobutanoate + NADH + H+ (R05050, EC 1.2.1.3). Catalysed by aldehyde dehydrogenase (NAD+): MMASJCM_1031, MMASJCM_1245, MMASJCM_4541, MMASJCM_4661.
4) 4-Acetamidobutanoate <=> 4-Aminobutanoate. Reaction R01987. No gene is listed for this step.

## Glycogen degradation, glycogen => glucose-6P (module M00855, partly present)
1) Starch <=> D-Glucose 1-phosphate. Starch + Orthophosphate <=> Amylose + D-Glucose 1-phosphate (R02111, EC 2.4.1.1). Catalysed by glycogen phosphorylase: MMASJCM_1488, MMASJCM_1772.
2) D-Glucose 1-phosphate <=> D-Glucose 6-phosphate (R08639, EC 5.4.2.2). Catalysed by phosphoglucomutase: MMASJCM_3458.

## Guanine ribonucleotide degradation, GMP => Urate (module M00959, partly present)
1) GMP <=> Guanosine. Reaction R01227. No gene is listed for this step.
2) Guanosine <=> Guanine. Guanosine + Orthophosphate <=> Guanine + alpha-D-Ribose 1-phosphate (R02147, EC 2.4.2.1). Catalysed by purine-nucleoside phosphorylase: MMASJCM_3661; purine-nucleoside/S-methyl-5'-thioadenosine phosphorylase / adenosine deaminase: MMASJCM_2024.
3) Guanine <=> Xanthine. Guanine + H2O <=> Xanthine + Ammonia (R01676, EC 3.5.4.3). Catalysed by guanine deaminase: MMASJCM_2937.
4) Xanthine <=> Urate. Reaction R02103 or R02107. No gene is listed for this step.

## Further reactions
(25R)-3alpha,7alpha,12alpha-Trihydroxy-5beta-cholestan-26-oyl-CoA <=> (25S)-3alpha,7alpha,12alpha-Trihydroxy-5beta-cholestan-26-oyl-CoA (R08734, EC 5.1.99.4). Catalysed by alpha-methylacyl-CoA racemase: MMASJCM_0790, MMASJCM_1780.
(25R)-3alpha,7alpha-Dihydroxy-5beta-cholestanoyl-CoA <=> (25S)-3alpha,7alpha-Dihydroxy-5beta-cholestanoyl-CoA (R08739, EC 5.1.99.4). Catalysed by alpha-methylacyl-CoA racemase: MMASJCM_0790, MMASJCM_1780.
Obtusifoliol <=> 4alpha-Methyl-5alpha-ergosta-8,14,24(28)-trien-3beta-ol. Obtusifoliol + 3 [Reduced NADPH---hemoprotein reductase] + 3 Oxygen <=> 4alpha-Methyl-5alpha-ergosta-8,14,24(28)-trien-3beta-ol + Formate + 3 [Oxidized NADPH---hemoprotein reductase] + 4 H2O (R05731, EC 1.14.14.154). Catalysed by sterol 14alpha-demethylase: MMASJCM_1241.
3-Hydroxypropionyl-CoA <=> Propenoyl-CoA. 3-Hydroxypropionyl-CoA <=> Propenoyl-CoA + H2O (R03045, EC 4.2.1.17). Catalysed by enoyl-CoA hydratase: MMASJCM_1211, MMASJCM_2701, MMASJCM_3382; 3-hydroxyacyl-CoA dehydrogenase / enoyl-CoA hydratase / 3-hydroxybutyryl-CoA epimerase: MMASJCM_0797.
Lanosterol <=> 4,4-Dimethyl-5alpha-cholesta-8,14,24-trien-3beta-ol. Lanosterol + 3 [Reduced NADPH---hemoprotein reductase] + 3 Oxygen <=> 4,4-Dimethyl-5alpha-cholesta-8,14,24-trien-3beta-ol + Formate + 3 [Oxidized NADPH---hemoprotein reductase] + 4 H2O (R05640, EC 1.14.14.154). Catalysed by sterol 14alpha-demethylase: MMASJCM_1241.
2-Hydroxy-2,4-pentadienoate <=> 4-Hydroxy-2-oxopentanoate. 2-Hydroxy-2,4-pentadienoate + H2O <=> 4-Hydroxy-2-oxopentanoate (R02601, EC 4.2.1.80). Catalysed by 2-keto-4-pentenoate hydratase: MMASJCM_0613.
4-Hydroxy-2-oxopentanoate <=> Pyruvate + Acetaldehyde. Acetaldehyde + Pyruvate <=> 4-Hydroxy-2-oxopentanoate (R00750, EC 4.1.3.39). Catalysed by 4-hydroxy 2-oxovalerate aldolase: MMASJCM_0615.
Acetaldehyde <=> Acetyl-CoA. Acetaldehyde + CoA + NAD+ <=> Acetyl-CoA + NADH + H+ (R00228, EC 1.2.1.10). Catalysed by acetaldehyde dehydrogenase: MMASJCM_0614.
3-Oxo-OPC8-CoA <=> OPC6-CoA. OPC6-CoA + Acetyl-CoA <=> CoA + 3-Oxo-OPC8-CoA (R07891, EC 2.3.1.16). Catalysed by acetyl-CoA acyltransferase: MMASJCM_0370, MMASJCM_0439, MMASJCM_0589, MMASJCM_0602, MMASJCM_0916, MMASJCM_1036, MMASJCM_1782, MMASJCM_3463.
3-Oxo-OPC6-CoA <=> OPC4-CoA. OPC4-CoA + Acetyl-CoA <=> CoA + 3-Oxo-OPC6-CoA (R07895, EC 2.3.1.16). Catalysed by acetyl-CoA acyltransferase: MMASJCM_0370, MMASJCM_0439, MMASJCM_0589, MMASJCM_0602, MMASJCM_0916, MMASJCM_1036, MMASJCM_1782, MMASJCM_3463.
3-Oxo-OPC4-CoA <=> (+)-7-Isojasmonic acid CoA. (+)-7-Isojasmonic acid CoA + Acetyl-CoA <=> CoA + 3-Oxo-OPC4-CoA (R07899, EC 2.3.1.16). Catalysed by acetyl-CoA acyltransferase: MMASJCM_0370, MMASJCM_0439, MMASJCM_0589, MMASJCM_0602, MMASJCM_0916, MMASJCM_1036, MMASJCM_1782, MMASJCM_3463.
(2S)-Ethylmalonyl-CoA <=> (2R)-Ethylmalonyl-CoA (R09979, EC 5.1.99.1). Catalysed by methylmalonyl-CoA/ethylmalonyl-CoA epimerase: MMASJCM_1481.
2-Oxoglutarate <=> L-Glutamate. L-Glutamate + NADP+ + H2O <=> 2-Oxoglutarate + Ammonia + NADPH + H+ (R00248, EC 1.4.1.13, 1.4.1.4). Catalysed by glutamate dehydrogenase (NADP+): MMASJCM_3816; glutamate synthase (NADPH) large chain: MMASJCM_0094, MMASJCM_2433; glutamate synthase (NADPH) small chain: MMASJCM_0095.
D-Erythrose 4-phosphate + Glycerone phosphate <=> Sedoheptulose 1,7-bisphosphate. Sedoheptulose 1,7-bisphosphate <=> Glycerone phosphate + D-Erythrose 4-phosphate (R01829, EC 4.1.2.13). Catalysed by fructose-bisphosphate aldolase, class II: MMASJCM_4353.
5'-Methylthioadenosine <=> S-Methyl-5-thio-D-ribose 1-phosphate. 5'-Methylthioadenosine + Orthophosphate <=> Adenine + S-Methyl-5-thio-D-ribose 1-phosphate (R01402, EC 2.4.2.28). Catalysed by 5'-methylthioadenosine phosphorylase: MMASJCM_4040; purine-nucleoside/S-methyl-5'-thioadenosine phosphorylase / adenosine deaminase: MMASJCM_2024.
Cobalt-sirohydrochlorin <=> Cobalt-factor III. Cobalt-sirohydrochlorin + S-Adenosyl-L-methionine <=> Cobalt-factor III + S-Adenosyl-L-homocysteine (R05808, EC 2.1.1.151). Catalysed by precorrin-2 C20-methyltransferase / precorrin-3B C17-methyltransferase: MMASJCM_2149.
Cobalt-precorrin 4 <=> Cobalt-precorrin 5A. Cobalt-precorrin 4 + S-Adenosyl-L-methionine <=> Cobalt-precorrin 5A + S-Adenosyl-L-homocysteine (R05810, EC 2.1.1.271). Catalysed by precorrin-4/cobalt-precorrin-4 C11-methyltransferase: MMASJCM_2147.
Cobalt-precorrin 6 <=> Cobalt-dihydro-precorrin 6. Cobalt-precorrin 6 + NADH + H+ <=> Cobalt-dihydro-precorrin 6 + NAD+ (R05812, EC 1.3.1.106). Catalysed by precorrin-6A/cobalt-precorrin-6A reductase: MMASJCM_2148.
Cobalt-dihydro-precorrin 6 <=> Cobalt-precorrin 7. Cobalt-dihydro-precorrin 6 + S-Adenosyl-L-methionine <=> Cobalt-precorrin 7 + S-Adenosyl-L-homocysteine + CO2 (R07774, EC 2.1.1.196). Catalysed by precorrin-6B C5,15-methyltransferase / cobalt-precorrin-6B C5,C15-methyltransferase: MMASJCM_2146.
Cobalt-precorrin 7 <=> Cobalt-precorrin 8. Cobalt-precorrin 7 + S-Adenosyl-L-methionine <=> Cobalt-precorrin 8 + S-Adenosyl-L-homocysteine (R07775, EC 2.1.1.289). Catalysed by precorrin-6B C5,15-methyltransferase / cobalt-precorrin-6B C5,C15-methyltransferase: MMASJCM_2146.
Cobalt-precorrin 8 <=> Cobyrinate (R05814, EC 5.4.99.60). Catalysed by precorrin-8X/cobalt-precorrin-8 methylmutase: MMASJCM_2150.
Cobyrinate <=> Cob(II)yrinate a,c diamide. Cobyrinate + 2 L-Glutamine + 2 ATP + 2 H2O <=> Cob(II)yrinate a,c diamide + 2 L-Glutamate + 2 ADP + 2 Orthophosphate (R05815, EC 6.3.5.11). Catalysed by cobyrinic acid a,c-diamide synthase: MMASJCM_3159.
Acetoacetyl-CoA + Acetyl-CoA <=> (S)-3-Hydroxy-3-methylglutaryl-CoA. (S)-3-Hydroxy-3-methylglutaryl-CoA + CoA <=> Acetyl-CoA + H2O + Acetoacetyl-CoA (R01978, EC 2.3.3.10). Catalysed by hydroxymethylglutaryl-CoA synthase: MMASJCM_1015.
Chorismate <=> 2-Amino-2-deoxyisochorismate. 2-Amino-2-deoxyisochorismate + L-Glutamate <=> Chorismate + L-Glutamine (R08956, EC 2.6.1.86). Catalysed by 2-amino-4-deoxychorismate synthase: MMASJCM_0295.
2-Amino-2-deoxyisochorismate <=> (5S,6S)-6-Amino-5-hydroxycyclohexa-1,3-diene-1-carboxylate. 2-Amino-2-deoxyisochorismate + H2O <=> (5S,6S)-6-Amino-5-hydroxycyclohexa-1,3-diene-1-carboxylate + Pyruvate (R11463, EC 3.3.2.15). Catalysed by trans-2,3-dihydro-3-hydroxyanthranilic acid synthase: MMASJCM_0294.
5-Methylphenazine-1-carboxylate <=> Pyocyanine. 5-Methylphenazine-1-carboxylate + NADH + Oxygen <=> Pyocyanine + NAD+ + CO2 + H2O (R11346, EC 1.14.13.218). Catalysed by 5-methylphenazine-1-carboxylate 1-monooxygenase: MMASJCM_2192.
Dolichyl phosphate D-mannose + [Protein]-L-serine <=> (Man)1 (Ser/Thr)1. Dolichyl phosphate D-mannose + [Protein]-L-serine <=> Dolichyl phosphate + G13027 (R07620, EC 2.4.1.109). Catalysed by dolichyl-phosphate-mannose-protein mannosyltransferase: MMASJCM_1132.
D-Glycerate <=> 2-Phospho-D-glycerate. D-Glycerate + ATP <=> 2-Phospho-D-glycerate + ADP (R08572, EC 2.7.1.165). Catalysed by glycerate 2-kinase: MMASJCM_1970.
2-Phosphoglycolate <=> Glycolate. 2-Phosphoglycolate + H2O <=> Glycolate + Orthophosphate (R01334, EC 3.1.3.18). Catalysed by phosphoglycolate phosphatase: MMASJCM_1909.
Glycolate + Oxygen <=> Glyoxylate + Hydrogen peroxide (R00475, EC 1.1.3.15). Catalysed by glycolate dehydrogenase FAD-linked subunit: MMASJCM_1425.
Malonyl-[acp] methyl ester <=> 3-Ketoglutaryl-[acp] methyl ester. Malonyl-[acp] methyl ester + Malonyl-[acyl-carrier protein] <=> 3-Ketoglutaryl-[acp] methyl ester + CO2 + Acyl-carrier protein (R10115, EC 2.3.1.179). Catalysed by 3-oxoacyl-[acyl-carrier-protein] synthase II: MMASJCM_2038, MMASJCM_2040.
3-Ketoglutaryl-[acp] methyl ester <=> 3-Hydroxyglutaryl-[acp] methyl ester. 3-Ketoglutaryl-[acp] methyl ester + NADPH + H+ <=> 3-Hydroxyglutaryl-[acp] methyl ester + NADP+ (R10116, EC 1.1.1.100). Catalysed by 3-oxoacyl-[acyl-carrier protein] reductase: MMASJCM_0775, MMASJCM_0869, MMASJCM_1007, MMASJCM_1237, MMASJCM_2042, MMASJCM_4505.
Glutaryl-[acp] methyl ester <=> 3-Ketopimeloyl-[acp] methyl ester. Glutaryl-[acp] methyl ester + Malonyl-[acyl-carrier protein] <=> 3-Ketopimeloyl-[acp] methyl ester + CO2 + Acyl-carrier protein (R10119, EC 2.3.1.179). Catalysed by 3-oxoacyl-[acyl-carrier-protein] synthase II: MMASJCM_2038, MMASJCM_2040.
3-Ketopimeloyl-[acp] methyl ester <=> 3-Hydroxypimeloyl-[acp] methyl ester. 3-Ketopimeloyl-[acp] methyl ester + NADPH + H+ <=> 3-Hydroxypimeloyl-[acp] methyl ester + NADP+ (R10120, EC 1.1.1.100). Catalysed by 3-oxoacyl-[acyl-carrier protein] reductase: MMASJCM_0775, MMASJCM_0869, MMASJCM_1007, MMASJCM_1237, MMASJCM_2042, MMASJCM_4505.
D-Ribulose 1-phosphate <=> Glycerone phosphate. D-Ribulose 1-phosphate <=> Glycerone phosphate + Glycolaldehyde (R12696, EC 4.1.2.17). Catalysed by L-fuculose-phosphate aldolase: MMASJCM_1073.
2-Methoxy-6-all-trans-polyprenyl-1,4-benzoquinol <=> 5-Methoxy-2-methyl-3-(all-trans-polyprenyl)benzene-1,4-diol. S-Adenosyl-L-methionine + 2-Methoxy-6-all-trans-polyprenyl-1,4-benzoquinol <=> S-Adenosyl-L-homocysteine + 5-Methoxy-2-methyl-3-(all-trans-polyprenyl)benzene-1,4-diol (R09737, EC 2.1.1.201). Catalysed by demethylmenaquinone methyltransferase / 2-methoxy-6-polyprenyl-1,4-benzoquinol methylase: MMASJCM_3949.
UDP-glucose <=> UDP-glucuronate. UDP-glucose + H2O + 2 NAD+ <=> UDP-glucuronate + 2 NADH + 2 H+ (R00286, EC 1.1.1.22). Catalysed by UDPglucose 6-dehydrogenase: MMASJCM_4399.
4-Methylbenzyl alcohol <=> p-Tolualdehyde. 4-Methylbenzyl alcohol + NAD+ <=> p-Tolualdehyde + NADH + H+ (R05282, EC 1.1.1.90). Catalysed by aryl-alcohol dehydrogenase: MMASJCM_4453.
2-Methylbenzyl alcohol <=> 2-Methylbenzaldehyde. 2-Methylbenzyl alcohol + NAD+ <=> 2-Methylbenzaldehyde + NADH + H+ (R05348, EC 1.1.1.90). Catalysed by aryl-alcohol dehydrogenase: MMASJCM_4453.
3-Methylbenzyl alcohol <=> 3-Methylbenzaldehyde. 3-Methylbenzyl alcohol + NAD+ <=> 3-Methylbenzaldehyde + NADH + H+ (R05347, EC 1.1.1.90). Catalysed by aryl-alcohol dehydrogenase: MMASJCM_4453.
Tetracycline <=> Chlortetracycline. Tetracycline + FADH2 + Cl- + Oxygen + H+ <=> Chlortetracycline + FAD + 2 H2O (R11478, EC 1.14.19.49). Catalysed by tetracycline 7-halogenase / FADH2 O2-dependent halogenase: MMASJCM_2233.
2-(1,2-Epoxy-1,2-dihydrophenyl)acetyl-CoA <=> 2-Oxepin-2(3H)-ylideneacetyl-CoA (R09837, EC 5.3.3.18). Catalysed by 2-(1,2-epoxy-1,2-dihydrophenyl)acetyl-CoA isomerase: MMASJCM_1009, MMASJCM_1022, MMASJCM_3288.
3-Oxo-5,6-dehydrosuberyl-CoA <=> 5-Carboxy-2-pentenoyl-CoA. 3-Oxo-5,6-dehydrosuberyl-CoA + CoA <=> 5-Carboxy-2-pentenoyl-CoA + Acetyl-CoA (R09839, EC 2.3.1.223). Catalysed by 2-(1,2-epoxy-1,2-dihydrophenyl)acetyl-CoA isomerase: MMASJCM_1009, MMASJCM_1022, MMASJCM_3288.
5-Carboxy-2-pentenoyl-CoA <=> (3S)-3-Hydroxyadipyl-CoA. 5-Carboxy-2-pentenoyl-CoA + H2O <=> (3S)-3-Hydroxyadipyl-CoA (R06942, EC 4.2.1.17). Catalysed by enoyl-CoA hydratase: MMASJCM_1211, MMASJCM_2701, MMASJCM_3382; 3-hydroxyacyl-CoA dehydrogenase / enoyl-CoA hydratase / 3-hydroxybutyryl-CoA epimerase: MMASJCM_0797.
(3S)-3-Hydroxyadipyl-CoA <=> 3-Oxoadipyl-CoA. (3S)-3-Hydroxyadipyl-CoA + NAD+ <=> 3-Oxoadipyl-CoA + NADH + H+ (R06941, EC 1.1.1.157, 1.1.1.35). Catalysed by 3-hydroxybutyryl-CoA dehydrogenase: MMASJCM_0751, MMASJCM_4179; 3-hydroxyacyl-CoA dehydrogenase / enoyl-CoA hydratase / 3-hydroxybutyryl-CoA epimerase: MMASJCM_0797.
3-Oxoadipyl-CoA <=> Succinyl-CoA. Succinyl-CoA + Acetyl-CoA <=> CoA + 3-Oxoadipyl-CoA (R00829, EC 2.3.1.16). Catalysed by acetyl-CoA acyltransferase: MMASJCM_0370, MMASJCM_0439, MMASJCM_0589, MMASJCM_0602, MMASJCM_0916, MMASJCM_1036, MMASJCM_1782, MMASJCM_3463.
Pyruvate <=> L-Alanine. L-Alanine + 2-Oxoglutarate <=> Pyruvate + L-Glutamate (R00258, EC 2.6.1.2). Catalysed by alanine-synthesizing transaminase: MMASJCM_4398.
Anthraniloyl-CoA <=> 2-Methylquinolin-4-ol. Anthraniloyl-CoA + 2 Malonyl-CoA <=> 2-Methylquinolin-4-ol + 3 CO2 + 3 CoA (R12049, EC 2.3.1.-). Catalysed by acyl carrier protein: MMASJCM_1715, MMASJCM_1796, MMASJCM_4726.
Indoleglycerol phosphate <=> Indole. Indoleglycerol phosphate <=> Indole + D-Glyceraldehyde 3-phosphate (R02340, EC 4.2.1.20). Catalysed by tryptophan synthase alpha chain: MMASJCM_2619; tryptophan synthase beta chain: MMASJCM_2620.
Acetate <=> Acetyl-CoA. ATP + Acetate + CoA <=> AMP + Diphosphate + Acetyl-CoA (R00235, EC 6.2.1.1). Catalysed by acetyl-CoA synthetase: MMASJCM_0418.
5,10-Methylenetetrahydrofolate <=> 5-Methyltetrahydrofolate. 5-Methyltetrahydrofolate + NAD+ <=> 5,10-Methylenetetrahydrofolate + NADH + H+ (R07168, EC 1.5.1.54). Catalysed by methylenetetrahydrofolate reductase (NADH): MMASJCM_2007.
2-Oxo-3-hydroxy-4-phosphobutanoate <=> O-Phospho-4-hydroxy-L-threonine. O-Phospho-4-hydroxy-L-threonine + 2-Oxoglutarate <=> 2-Oxo-3-hydroxy-4-phosphobutanoate + L-Glutamate (R05085, EC 2.6.1.52). Catalysed by phosphoserine aminotransferase: MMASJCM_0845.
Pyridoxine phosphate <=> Pyridoxal phosphate. Pyridoxine phosphate + Oxygen <=> Hydrogen peroxide + Pyridoxal phosphate (R00278, EC 1.4.3.5). Catalysed by pyridoxamine 5'-phosphate oxidase: MMASJCM_0850, MMASJCM_3839.
L-4-Hydroxyphenylglycine + L-Arginine + L-Serine <=> Nocardicin G. 5 ATP + 3 L-4-Hydroxyphenylglycine + L-Arginine + L-Serine + H2O <=> 5 AMP + 5 Diphosphate + Nocardicin G + L-4-Hydroxyphenylglycyl-L-arginine (R10880). Catalysed by MbtH protein: MMASJCM_2205.
Cadaverine <=> 5-Aminopentanal. Cadaverine + 2-Oxoglutarate <=> 5-Aminopentanal + L-Glutamate (R12214, EC 2.6.1.82). Catalysed by putrescine aminotransferase: MMASJCM_2228.
Adenosine <=> Inosine. Adenosine + H2O <=> Inosine + Ammonia (R01560, EC 3.5.4.4). Catalysed by adenosine deaminase: MMASJCM_3671; purine-nucleoside/S-methyl-5'-thioadenosine phosphorylase / adenosine deaminase: MMASJCM_2024.
Inosine <=> Hypoxanthine. Inosine + Orthophosphate <=> Hypoxanthine + alpha-D-Ribose 1-phosphate (R01863, EC 2.4.2.1). Catalysed by purine-nucleoside phosphorylase: MMASJCM_3661; purine-nucleoside/S-methyl-5'-thioadenosine phosphorylase / adenosine deaminase: MMASJCM_2024.
Thiamin monophosphate <=> Thiamine. Thiamin monophosphate + H2O <=> Thiamine + Orthophosphate (R02135, EC 3.1.3.1, 3.1.3.100). Catalysed by alkaline phosphatase: MMASJCM_0090; ribosome biogenesis GTPase / thiamine phosphate phosphatase: MMASJCM_3569.
2-trans,6-trans-Farnesal <=> Farnesoic acid. 2-trans,6-trans-Farnesal + NAD+ + H2O <=> Farnesoic acid + NADH + H+ (R08146, EC 1.2.1.3). Catalysed by aldehyde dehydrogenase (NAD+): MMASJCM_1031, MMASJCM_1245, MMASJCM_4541, MMASJCM_4661.
Maleic acid <=> Fumarate (R01087, EC 5.2.1.1). Catalysed by maleate isomerase: MMASJCM_4474.
Starch <=> Maltodextrin. Starch + n H2O <=> (n+1) Maltodextrin (R11261, EC 3.2.1.68). Catalysed by isoamylase: MMASJCM_2656.
L-Threonine <=> 2-Oxobutanoate. L-Threonine <=> 2-Oxobutanoate + Ammonia (R00996, EC 4.3.1.19). Catalysed by threonine dehydratase: MMASJCM_1226, MMASJCM_2657.
3-Oxopropanoate <=> Acetyl-CoA. 3-Oxopropanoate + CoA + NAD+ <=> Acetyl-CoA + CO2 + NADH + H+ (R00705, EC 1.2.1.18, 1.2.1.27). Catalysed by malonate-semialdehyde dehydrogenase (acetylating) / methylmalonate-semialdehyde dehydrogenase: MMASJCM_1215.
3-Oxopropanoate <=> Acetyl-CoA. 3-Oxopropanoate + CoA + NADP+ <=> Acetyl-CoA + CO2 + NADPH + H+ (R00706, EC 1.2.1.18). Catalysed by malonate-semialdehyde dehydrogenase (acetylating) / methylmalonate-semialdehyde dehydrogenase: MMASJCM_1215.
Octaketide bicyclic intermediate <=> (S)-Chiral alcohol. Octaketide bicyclic intermediate + NADPH + H+ <=> (S)-Chiral alcohol + NADP+ (R09306, EC 1.1.1.-). Catalysed by ketoreductase RED1: MMASJCM_0753.
(S)-Chiral alcohol <=> (S)-Hemiketal (R09307). Catalysed by ketoreductase RED1: MMASJCM_0753.
(S)-Hemiketal <=> (S)-DNPA. (S)-Hemiketal <=> (S)-DNPA + H2O (R09308, EC 4.2.1.-). Catalysed by ketoreductase RED1: MMASJCM_0753.
2-Hydroxycyclohexane-1-carbonyl-CoA <=> 2-Oxocyclohexane-1-carbonyl-CoA. 2-Hydroxycyclohexane-1-carbonyl-CoA + NAD+ <=> 2-Oxocyclohexane-1-carbonyl-CoA + NADH + H+ (R05582, EC 1.1.1.-). Catalysed by 2-hydroxycyclohexanecarboxyl-CoA dehydrogenase: MMASJCM_1006.
L-Serine <=> Pyruvate. L-Serine <=> Pyruvate + Ammonia (R00220, EC 4.3.1.19). Catalysed by threonine dehydratase: MMASJCM_1226, MMASJCM_2657.
3-Aminopropanal <=> beta-Alanine. 3-Aminopropanal + NAD+ + H2O <=> beta-Alanine + NADH + H+ (R00904, EC 1.2.1.3). Catalysed by aldehyde dehydrogenase (NAD+): MMASJCM_1031, MMASJCM_1245, MMASJCM_4541, MMASJCM_4661.
L-Aspartate <=> (2S)-2-Nitrobutanedioate. L-Aspartate + 3 NADPH + 3 H+ + 3 Oxygen <=> (2S)-2-Nitrobutanedioate + 3 NADP+ + 4 H2O (R12907, EC 1.14.13.248). Catalysed by L-aspartate N-monooxygenase (nitrosuccinate-forming): MMASJCM_0288.
(2S)-2-Nitrobutanedioate <=> Nitrite. (2S)-2-Nitrobutanedioate <=> Fumarate + Nitrite (R12947, EC 4.3.99.5). Catalysed by nitrosuccinate lyase: MMASJCM_0289.
